Transport in Homo sapiens (part 14 of 37)
Subsystem of ecHuman-GEM-integrated (HanhanXioyoge/ECOMAP), a genome-scale metabolic model of Homo sapiens. It holds 7881 reactions and 648 genes.
The model file names no subsystems; reactions are grouped by the subsystem or pathway that their identifiers have in BiGG, VMH, KEGG or MetaCyc, so a group may be only a fragment of its pathway.

reaction | equation | compartment | EC | gene rule | PMID
MAR11797: Transport by OATP1B Carriers into Extracellular Space | coproporphyrin I [extracellular] + HCO3- [cytosol] -> coproporphyrin I [cytosol] + HCO3- [extracellular] | several | - | SLCO1B3 or SLCO1B1 | -
MAR09649 | coproporphyrin I [cytosol] <-> coproporphyrin I [extracellular] | several | - | - | -
MAR11776: Transport by Atb Binding Cassette Transporter ABCc2 into Extracellular Space | ATP [cytosol] + coproporphyrin I [cytosol] + H2O [cytosol] -> ADP [cytosol] + coproporphyrin I [extracellular] + H+ [cytosol] + Pi [cytosol] | several | 3.6.3.44 | ABCC2 | -
MAR11798_EXP_1: Transport by OATP1B Carriers into Extracellular Space | coproporphyrin [extracellular] + HCO3- [cytosol] -> coproporphyrin [cytosol] + HCO3- [extracellular] | several | 3.6.3.44 | SLCO1B3 | -
MAR09650 | coproporphyrin [cytosol] <-> coproporphyrin [extracellular] | several | - | - | -
MAR11798_EXP_2: Transport by OATP1B Carriers into Extracellular Space | coproporphyrin [extracellular] + HCO3- [cytosol] -> coproporphyrin [cytosol] + HCO3- [extracellular] | several | 3.6.3.44 | SLCO1B1 | -
MAR11799_EXP_1: Transport by Atb Binding Cassette Transporter ABCc2 into Extracellular Space | ATP [cytosol] + coproporphyrin [cytosol] + H2O [cytosol] -> ADP [cytosol] + coproporphyrin [extracellular] + H+ [cytosol] + Pi [cytosol] | several | - | ABCC2 | -
MAR11798_EXP_3: Transport by OATP1B Carriers into Extracellular Space | coproporphyrin [extracellular] + HCO3- [cytosol] -> coproporphyrin [cytosol] + HCO3- [extracellular] | several | 3.6.3.44 | SLCO2B1 | -
MAR11799_EXP_2: Transport by Atb Binding Cassette Transporter ABCc2 into Extracellular Space | ATP [cytosol] + coproporphyrin [cytosol] + H2O [cytosol] -> ADP [cytosol] + coproporphyrin [extracellular] + H+ [cytosol] + Pi [cytosol] | several | - | ABCB6 | -
MAR12148: 3-Dehydrochenodeoxycholic acid transport via bicarbonate countertransport | HCO3- [cytosol] + 3-Dehydrochenodeoxychollyc acid; 7oxo-3alpha-hydroxy-5beta-cholan-24-oic acid [extracellular] -> HCO3- [extracellular] + 3-Dehydrochenodeoxychollyc acid; 7oxo-3alpha-hydroxy-5beta-cholan-24-oic acid [cytosol] | several | - | SLCO1B3 or SLCO1B1 or SLC51A or SLC51B | -
MAR12147_EXP_1: 3-Dehydrochenodeoxycholic acid ABC bile acid transporter | ATP [cytosol] + H2O [cytosol] + 3-Dehydrochenodeoxychollyc acid; 7oxo-3alpha-hydroxy-5beta-cholan-24-oic acid [cytosol] -> ADP [cytosol] + H+ [cytosol] + Pi [cytosol] + 3-Dehydrochenodeoxychollyc acid; 7oxo-3alpha-hydroxy-5beta-cholan-24-oic acid [extracellular] | several | - | ABCC2 | -
MAR12149: 3-Dehydrochenodeoxycholic acid transport via sodium cotransport | 2 Na+ [extracellular] + 3-Dehydrochenodeoxychollyc acid; 7oxo-3alpha-hydroxy-5beta-cholan-24-oic acid [extracellular] -> 2 Na+ [cytosol] + 3-Dehydrochenodeoxychollyc acid; 7oxo-3alpha-hydroxy-5beta-cholan-24-oic acid [cytosol] | several | - | SLC10A1 or SLC10A2 | -
MAR12147_EXP_2: 3-Dehydrochenodeoxycholic acid ABC bile acid transporter | ATP [cytosol] + H2O [cytosol] + 3-Dehydrochenodeoxychollyc acid; 7oxo-3alpha-hydroxy-5beta-cholan-24-oic acid [cytosol] -> ADP [cytosol] + H+ [cytosol] + Pi [cytosol] + 3-Dehydrochenodeoxychollyc acid; 7oxo-3alpha-hydroxy-5beta-cholan-24-oic acid [extracellular] | several | - | ABCB11 | -
MAR12147_EXP_3: 3-Dehydrochenodeoxycholic acid ABC bile acid transporter | ATP [cytosol] + H2O [cytosol] + 3-Dehydrochenodeoxychollyc acid; 7oxo-3alpha-hydroxy-5beta-cholan-24-oic acid [cytosol] -> ADP [cytosol] + H+ [cytosol] + Pi [cytosol] + 3-Dehydrochenodeoxychollyc acid; 7oxo-3alpha-hydroxy-5beta-cholan-24-oic acid [extracellular] | several | - | ABCC3 | -
MAR12147_EXP_4: 3-Dehydrochenodeoxycholic acid ABC bile acid transporter | ATP [cytosol] + H2O [cytosol] + 3-Dehydrochenodeoxychollyc acid; 7oxo-3alpha-hydroxy-5beta-cholan-24-oic acid [cytosol] -> ADP [cytosol] + H+ [cytosol] + Pi [cytosol] + 3-Dehydrochenodeoxychollyc acid; 7oxo-3alpha-hydroxy-5beta-cholan-24-oic acid [extracellular] | several | - | ABCC4 | -
MAR12151: 3-Dehydrocholic acid  transport via bicarbonate countertransport | HCO3- [cytosol] + 3-Dehydrocholic acid; 3oxo-7alpha,12alpha-Dihydroxy-5beta-cholan-24-oic acid [extracellular] -> HCO3- [extracellular] + 3-Dehydrocholic acid; 3oxo-7alpha,12alpha-Dihydroxy-5beta-cholan-24-oic acid [cytosol] | several | - | SLCO1B3 or SLCO1B1 or SLC51A or SLC51B | -
MAR12150_EXP_1: 3-Dehydrocholic acid  ABC bile acid transporter | ATP [cytosol] + H2O [cytosol] + 3-Dehydrocholic acid; 3oxo-7alpha,12alpha-Dihydroxy-5beta-cholan-24-oic acid [cytosol] -> ADP [cytosol] + H+ [cytosol] + Pi [cytosol] + 3-Dehydrocholic acid; 3oxo-7alpha,12alpha-Dihydroxy-5beta-cholan-24-oic acid [extracellular] | several | - | ABCC2 | -
MAR12152: 3-Dehydrocholic acid  transport via sodium cotransport | 2 Na+ [extracellular] + 3-Dehydrocholic acid; 3oxo-7alpha,12alpha-Dihydroxy-5beta-cholan-24-oic acid [extracellular] -> 2 Na+ [cytosol] + 3-Dehydrocholic acid; 3oxo-7alpha,12alpha-Dihydroxy-5beta-cholan-24-oic acid [cytosol] | several | - | SLC10A1 or SLC10A2 | -
MAR12150_EXP_2: 3-Dehydrocholic acid  ABC bile acid transporter | ATP [cytosol] + H2O [cytosol] + 3-Dehydrocholic acid; 3oxo-7alpha,12alpha-Dihydroxy-5beta-cholan-24-oic acid [cytosol] -> ADP [cytosol] + H+ [cytosol] + Pi [cytosol] + 3-Dehydrocholic acid; 3oxo-7alpha,12alpha-Dihydroxy-5beta-cholan-24-oic acid [extracellular] | several | - | ABCB11 | -
MAR12150_EXP_3: 3-Dehydrocholic acid  ABC bile acid transporter | ATP [cytosol] + H2O [cytosol] + 3-Dehydrocholic acid; 3oxo-7alpha,12alpha-Dihydroxy-5beta-cholan-24-oic acid [cytosol] -> ADP [cytosol] + H+ [cytosol] + Pi [cytosol] + 3-Dehydrocholic acid; 3oxo-7alpha,12alpha-Dihydroxy-5beta-cholan-24-oic acid [extracellular] | several | - | ABCC3 | -
MAR12150_EXP_4: 3-Dehydrocholic acid  ABC bile acid transporter | ATP [cytosol] + H2O [cytosol] + 3-Dehydrocholic acid; 3oxo-7alpha,12alpha-Dihydroxy-5beta-cholan-24-oic acid [cytosol] -> ADP [cytosol] + H+ [cytosol] + Pi [cytosol] + 3-Dehydrocholic acid; 3oxo-7alpha,12alpha-Dihydroxy-5beta-cholan-24-oic acid [extracellular] | several | - | ABCC4 | -
MAR12155: 3-dehydro-deoxycholic acid transport via bicarbonate countertransport | HCO3- [cytosol] + 3-dehydro-Deoxycholate [extracellular] -> HCO3- [extracellular] + 3-dehydro-Deoxycholate [cytosol] | several | - | SLCO1B3 or SLCO1B1 or SLC51A or SLC51B | -
MAR12153_EXP_1: 3-dehydro-deoxycholic acid ABC bile acid transporter | ATP [cytosol] + H2O [cytosol] + 3-dehydro-Deoxycholate [cytosol] -> ADP [cytosol] + H+ [cytosol] + Pi [cytosol] + 3-dehydro-Deoxycholate [extracellular] | several | - | ABCC2 | -
MAR12156: 3-dehydro-deoxycholic acid transport via sodium cotransport | 2 Na+ [extracellular] + 3-dehydro-Deoxycholate [extracellular] -> 2 Na+ [cytosol] + 3-dehydro-Deoxycholate [cytosol] | several | - | SLC10A1 or SLC10A2 | -
MAR12153_EXP_2: 3-dehydro-deoxycholic acid ABC bile acid transporter | ATP [cytosol] + H2O [cytosol] + 3-dehydro-Deoxycholate [cytosol] -> ADP [cytosol] + H+ [cytosol] + Pi [cytosol] + 3-dehydro-Deoxycholate [extracellular] | several | - | ABCB11 | -
MAR12153_EXP_3: 3-dehydro-deoxycholic acid ABC bile acid transporter | ATP [cytosol] + H2O [cytosol] + 3-dehydro-Deoxycholate [cytosol] -> ADP [cytosol] + H+ [cytosol] + Pi [cytosol] + 3-dehydro-Deoxycholate [extracellular] | several | - | ABCC3 | -
MAR01306 | prostaglandin G2 [cytosol] <-> prostaglandin G2 [endoplasmic reticulum] | several | - | - | -
MAR06272 | prostaglandin G2 [cytosol] <-> prostaglandin G2 [extracellular] | several | - | SLC22A10 | -
MAR06271 | prostaglandin F2beta [cytosol] <-> prostaglandin F2beta [extracellular] | several | - | SLC22A10 | -
MAR06270 | prostaglandin F1alpha [cytosol] <-> prostaglandin F1alpha [extracellular] | several | - | SLC22A10 | -
MAR10139: Transport of Prostaglandin E3, Intracellular | prostaglandin E3 [nucleus] <-> prostaglandin E3 [cytosol] | several | - | - | -
MAR06267 | prostaglandin D3 [cytosol] <-> prostaglandin D3 [extracellular] | several | - | SLC22A10 | -
MAR06265 | prostaglandin D1 [cytosol] <-> prostaglandin D1 [extracellular] | several | - | SLC22A10 | -
MAR06264 | prostaglandin C2 [cytosol] <-> prostaglandin C2 [extracellular] | several | - | SLC22A10 | -
MAR06263 | prostaglandin C1 [cytosol] <-> prostaglandin C1 [extracellular] | several | - | SLC22A10 | -
MAR06262 | prostaglandin B2 [cytosol] <-> prostaglandin B2 [extracellular] | several | - | SLC22A10 | -
MAR06261 | prostaglandin B1 [cytosol] <-> prostaglandin B1 [extracellular] | several | - | SLC22A10 | -
MAR06260 | prostaglandin A2 [cytosol] <-> prostaglandin A2 [extracellular] | several | - | - | -
MAR10032: Transport of Prostaglandin A2, Intracellular | prostaglandin A2 [mitochondria] <-> prostaglandin A2 [cytosol] | several | - | - | -
MAR06259 | prostaglandin A1 [cytosol] <-> prostaglandin A1 [extracellular] | several | - | SLC22A10 | -
MAR06256 | leukotriene F4 [cytosol] <-> leukotriene F4 [extracellular] | several | - | SLC22A10 | -
MAR01086 | leukotriene E4 [cytosol] <-> leukotriene E4 [extracellular] | several | - | SLC22A10 | -
MAR01089 | leukotriene E4 [cytosol] <-> leukotriene E4 [nucleus] | several | - | - | -
MAR01286 | leukotriene E4 [cytosol] -> leukotriene E4 [peroxisome] | several | - | - | -
MAR01104 | leukotriene B4 [cytosol] <-> leukotriene B4 [peroxisome] | several | - | - | -
MAR06255 | leukotriene B4 [cytosol] <-> leukotriene B4 [extracellular] | several | - | SLC22A10 | -
MAR08915 | leukotriene B4 [cytosol] <-> leukotriene B4 [endoplasmic reticulum] | several | - | - | -
MAR01094 | leukotriene A4 [cytosol] <-> leukotriene A4 [nucleus] | several | - | - | -
MAR06254 | leukotriene A4 [cytosol] <-> leukotriene A4 [extracellular] | several | - | SLC22A10 | -
MAR08914 | leukotriene A4 [cytosol] <-> leukotriene A4 [endoplasmic reticulum] | several | - | - | -
MAR01316: Transport of Thromboxane B2 | thromboxane B2 [cytosol] <-> thromboxane B2 [endoplasmic reticulum] | several | - | - | -
MAR06253 | thromboxane B2 [cytosol] <-> thromboxane B2 [extracellular] | several | - | SLC22A10 | -
MAR10407: Transport of Thromboxane B2 | ATP [cytosol] + H2O [cytosol] + thromboxane B2 [cytosol] -> ADP [cytosol] + H+ [cytosol] + Pi [cytosol] + thromboxane B2 [extracellular] | several | - | - | -
MAR10135: Transport of Prostaglandin J2, Diffusion | prostaglandin J2 [cytosol] <-> prostaglandin J2 [extracellular] | several | - | - | -
MAR05446 | ATP [cytosol] + H2O [cytosol] + urate [cytosol] -> ADP [cytosol] + H+ [cytosol] + Pi [cytosol] + urate [extracellular] | several | - | ABCC4 | -
MAR09198 | urate [extracellular] -> urate [cytosol] | several | - | SLC2A9 | -
MAR12742: uptake of ibuprofen-R into hepatocytes | urate [cytosol] + ibuprofen-R [extracellular] -> urate [extracellular] + ibuprofen-R [cytosol] | several | - | - | -
MAR12742_REV: uptake of ibuprofen-R into hepatocytes (reversible) | urate [extracellular] + ibuprofen-R [cytosol] -> urate [cytosol] + ibuprofen-R [extracellular] | several | - | - | -
MAR12751: uptake of ibuprofen-S into hepatocytes | urate [cytosol] + ibuprofen-S [extracellular] -> urate [extracellular] + ibuprofen-S [cytosol] | several | - | - | -
MAR12751_REV: uptake of ibuprofen-S into hepatocytes (reversible) | urate [extracellular] + ibuprofen-S [cytosol] -> urate [cytosol] + ibuprofen-S [extracellular] | several | - | - | -
MAR12752: passive diffusion of ibuprofen_S | ibuprofen-S [extracellular] <-> ibuprofen-S [cytosol] | several | - | - | -
MAR12750: biliary excretion of ibuprofen from hepatocytes | ATP [cytosol] + H2O [cytosol] + ibuprofen-S [cytosol] -> ADP [cytosol] + H+ [cytosol] + Pi [cytosol] + ibuprofen-S [extracellular] | several | - | - | -
MAR12956: IBUP_Sitr | ibuprofen-S [cytosol] <-> ibuprofen-S [endoplasmic reticulum] | several | - | - | -
MAR12743: passive diffusion of ibuprofen_R | ibuprofen-R [extracellular] <-> ibuprofen-R [cytosol] | several | - | - | -
MAR12955: IBUP_Ritr | ibuprofen-R [cytosol] <-> ibuprofen-R [endoplasmic reticulum] | several | - | - | -
MAR06020_REV_EXP_1: (reversible) | pyruvate [extracellular] + retinoate [cytosol] -> pyruvate [cytosol] + retinoate [extracellular] | several | - | SLC16A8 | -
MAR06020_EXP_2 | pyruvate [cytosol] + retinoate [extracellular] -> pyruvate [extracellular] + retinoate [cytosol] | several | - | SLC16A6 | -
MAR06020_REV_EXP_2: (reversible) | pyruvate [extracellular] + retinoate [cytosol] -> pyruvate [cytosol] + retinoate [extracellular] | several | - | SLC16A6 | -
MAR06020_EXP_3 | pyruvate [cytosol] + retinoate [extracellular] -> pyruvate [extracellular] + retinoate [cytosol] | several | - | SLC16A7 | -
MAR06020_REV_EXP_3: (reversible) | pyruvate [extracellular] + retinoate [cytosol] -> pyruvate [cytosol] + retinoate [extracellular] | several | - | SLC16A7 | -
MAR06020_EXP_4 | pyruvate [cytosol] + retinoate [extracellular] -> pyruvate [extracellular] + retinoate [cytosol] | several | - | SLC16A3 | -
MAR06020_REV_EXP_4: (reversible) | pyruvate [extracellular] + retinoate [cytosol] -> pyruvate [cytosol] + retinoate [extracellular] | several | - | SLC16A3 | -
MAR06020_EXP_5 | pyruvate [cytosol] + retinoate [extracellular] -> pyruvate [extracellular] + retinoate [cytosol] | several | - | SLC16A1 | -
MAR06020_REV_EXP_5: (reversible) | pyruvate [extracellular] + retinoate [cytosol] -> pyruvate [cytosol] + retinoate [extracellular] | several | - | SLC16A1 | -
MAR06020_EXP_6 | pyruvate [cytosol] + retinoate [extracellular] -> pyruvate [extracellular] + retinoate [cytosol] | several | - | SLC16A4 | -
MAR06020_REV_EXP_6: (reversible) | pyruvate [extracellular] + retinoate [cytosol] -> pyruvate [cytosol] + retinoate [extracellular] | several | - | SLC16A4 | -
MAR06020_EXP_7 | pyruvate [cytosol] + retinoate [extracellular] -> pyruvate [extracellular] + retinoate [cytosol] | several | - | SLC16A5 | -
MAR06020_REV_EXP_7: (reversible) | pyruvate [extracellular] + retinoate [cytosol] -> pyruvate [cytosol] + retinoate [extracellular] | several | - | SLC16A5 | -
MAR09902_REV: Pyruvate Transport by Smct1 (reversible) | Na+ [cytosol] + pyruvate [cytosol] -> Na+ [extracellular] + pyruvate [extracellular] | several | - | SLC5A8 | -
MAR09902: Pyruvate Transport by Smct1 | Na+ [extracellular] + pyruvate [extracellular] -> Na+ [cytosol] + pyruvate [cytosol] | several | - | SLC5A8 | -
MAR06040_EXP_1 | formate [cytosol] + retinoate [extracellular] -> formate [extracellular] + retinoate [cytosol] | several | - | SLC16A8 | -
MAR06040_REV_EXP_1: (reversible) | formate [extracellular] + retinoate [cytosol] -> formate [cytosol] + retinoate [extracellular] | several | - | SLC16A8 | -
MAR06040_EXP_2 | formate [cytosol] + retinoate [extracellular] -> formate [extracellular] + retinoate [cytosol] | several | - | SLC16A6 | -
MAR06040_REV_EXP_2: (reversible) | formate [extracellular] + retinoate [cytosol] -> formate [cytosol] + retinoate [extracellular] | several | - | SLC16A6 | -
MAR06040_EXP_3 | formate [cytosol] + retinoate [extracellular] -> formate [extracellular] + retinoate [cytosol] | several | - | SLC16A7 | -
MAR06040_REV_EXP_3: (reversible) | formate [extracellular] + retinoate [cytosol] -> formate [cytosol] + retinoate [extracellular] | several | - | SLC16A7 | -
MAR06040_EXP_4 | formate [cytosol] + retinoate [extracellular] -> formate [extracellular] + retinoate [cytosol] | several | - | SLC16A3 | -
MAR06040_REV_EXP_4: (reversible) | formate [extracellular] + retinoate [cytosol] -> formate [cytosol] + retinoate [extracellular] | several | - | SLC16A3 | -
MAR06040_EXP_5 | formate [cytosol] + retinoate [extracellular] -> formate [extracellular] + retinoate [cytosol] | several | - | SLC16A1 | -
MAR06040_REV_EXP_5: (reversible) | formate [extracellular] + retinoate [cytosol] -> formate [cytosol] + retinoate [extracellular] | several | - | SLC16A1 | -
MAR06040_EXP_6 | formate [cytosol] + retinoate [extracellular] -> formate [extracellular] + retinoate [cytosol] | several | - | SLC16A4 | -
MAR06040_REV_EXP_6: (reversible) | formate [extracellular] + retinoate [cytosol] -> formate [cytosol] + retinoate [extracellular] | several | - | SLC16A4 | -
MAR06040_EXP_7 | formate [cytosol] + retinoate [extracellular] -> formate [extracellular] + retinoate [cytosol] | several | - | SLC16A5 | -
MAR06040_REV_EXP_7: (reversible) | formate [extracellular] + retinoate [cytosol] -> formate [cytosol] + retinoate [extracellular] | several | - | SLC16A5 | -
MAR06529 | chloride [extracellular] + 2 formate [cytosol] -> chloride [cytosol] + 2 formate [extracellular] | several | - | SLC26A4 | -
MAR08670 | 2 chloride [extracellular] + formate [cytosol] -> 2 chloride [cytosol] + formate [extracellular] | several | - | SLC26A6 | -
MAR08871 | formate [cytosol] <-> formate [nucleus] | several | - | - | -
MAR06044_EXP_1 | propanoate [cytosol] + retinoate [extracellular] -> propanoate [extracellular] + retinoate [cytosol] | several | - | SLC16A8 | -
MAR06044_REV_EXP_1: (reversible) | propanoate [extracellular] + retinoate [cytosol] -> propanoate [cytosol] + retinoate [extracellular] | several | - | SLC16A8 | -
MAR06044_EXP_2 | propanoate [cytosol] + retinoate [extracellular] -> propanoate [extracellular] + retinoate [cytosol] | several | - | SLC16A6 | -
MAR06044_REV_EXP_2: (reversible) | propanoate [extracellular] + retinoate [cytosol] -> propanoate [cytosol] + retinoate [extracellular] | several | - | SLC16A6 | -
MAR06044_EXP_3 | propanoate [cytosol] + retinoate [extracellular] -> propanoate [extracellular] + retinoate [cytosol] | several | - | SLC16A7 | -
MAR06044_REV_EXP_3: (reversible) | propanoate [extracellular] + retinoate [cytosol] -> propanoate [cytosol] + retinoate [extracellular] | several | - | SLC16A7 | -
MAR06044_EXP_4 | propanoate [cytosol] + retinoate [extracellular] -> propanoate [extracellular] + retinoate [cytosol] | several | - | SLC16A3 | -
MAR06044_REV_EXP_4: (reversible) | propanoate [extracellular] + retinoate [cytosol] -> propanoate [cytosol] + retinoate [extracellular] | several | - | SLC16A3 | -
MAR06044_EXP_5 | propanoate [cytosol] + retinoate [extracellular] -> propanoate [extracellular] + retinoate [cytosol] | several | - | SLC16A1 | -
MAR06044_REV_EXP_5: (reversible) | propanoate [extracellular] + retinoate [cytosol] -> propanoate [cytosol] + retinoate [extracellular] | several | - | SLC16A1 | -
MAR06044_EXP_6 | propanoate [cytosol] + retinoate [extracellular] -> propanoate [extracellular] + retinoate [cytosol] | several | - | SLC16A4 | -
MAR06044_REV_EXP_6: (reversible) | propanoate [extracellular] + retinoate [cytosol] -> propanoate [cytosol] + retinoate [extracellular] | several | - | SLC16A4 | -
MAR06044_EXP_7 | propanoate [cytosol] + retinoate [extracellular] -> propanoate [extracellular] + retinoate [cytosol] | several | - | SLC16A5 | -
MAR06044_REV_EXP_7: (reversible) | propanoate [extracellular] + retinoate [cytosol] -> propanoate [cytosol] + retinoate [extracellular] | several | - | SLC16A5 | -
MAR09900_REV: Propionate Transport by Smct1 (reversible) | Na+ [cytosol] + propanoate [cytosol] -> Na+ [extracellular] + propanoate [extracellular] | several | - | SLC5A8 | -
MAR09900: Propionate Transport by Smct1 | Na+ [extracellular] + propanoate [extracellular] -> Na+ [cytosol] + propanoate [cytosol] | several | - | SLC5A8 | -
MAR08721 | retinoate [cytosol] <-> retinoate [extracellular] | several | - | - | -
MAR08722 | retinoate [cytosol] -> retinoate [endoplasmic reticulum] | several | - | - | -
MAR08977: Lactate Transport | L-lactate [peroxisome] -> L-lactate [cytosol] | several | - | - | -
MAR09828: Transport of Fumarate | fumarate [extracellular] <-> fumarate [cytosol] | several | - | - | -
MAR06297_REV: (reversible) | isocitrate [cytosol] + PEP [mitochondria] -> isocitrate [mitochondria] + PEP [cytosol] | several | - | SLC25A1 | -
MAR06986 | isocitrate [cytosol] <-> isocitrate [peroxisome] | several | - | - | -
MAR09831: Transport of Isocitrate | isocitrate [extracellular] <-> isocitrate [cytosol] | several | - | - | -
MAR06298_REV: (reversible) | cis-aconitate [cytosol] + PEP [mitochondria] -> cis-aconitate [mitochondria] + PEP [cytosol] | several | - | SLC25A1 | -
MAR09928: Transport of Cis-Aconitate, Extracellular | cis-aconitate [cytosol] + 3 Na+ [cytosol] -> cis-aconitate [extracellular] + 3 Na+ [extracellular] | several | - | - | -
MAR09928_REV: Transport of Cis-Aconitate, Extracellular (reversible) | cis-aconitate [extracellular] + 3 Na+ [extracellular] -> cis-aconitate [cytosol] + 3 Na+ [cytosol] | several | - | - | -
MAR06251 | LTD4 [cytosol] <-> LTD4 [extracellular] | several | - | - | -
MAR06391_REV: (reversible) | AKG [mitochondria] + GSH [cytosol] -> AKG [cytosol] + GSH [mitochondria] | several | - | SLC25A11 | -
MAR08769_EXP_1 | alanine [cytosol] + GSH [cytosol] -> (5-L-glutamyl)-L-amino acid [extracellular] + cys-gly [extracellular] | several | 2.3.2.2 | GGT5 | -
MAR08770_EXP_1 | (5-L-glutamyl)-L-amino acid [extracellular] -> 5-oxoproline [cytosol] + alanine [cytosol] | several | 2.3.2.4 | GGCT | -
MAR09005_REV: Transport of 5-Oxoprolinate (reversible) | 5-oxoproline [cytosol] + 2 Na+ [cytosol] -> 5-oxoproline [extracellular] + 2 Na+ [extracellular] | several | - | - | -
MAR09005: Transport of 5-Oxoprolinate | 5-oxoproline [extracellular] + 2 Na+ [extracellular] -> 5-oxoproline [cytosol] + 2 Na+ [cytosol] | several | - | - | -
MAR00066_REV: L-Alanine Reversible Transport via Proton Symport, Lysosomal (reversible) | alanine [cytosol] + H+ [cytosol] -> alanine [lysosome] + H+ [lysosome] | several | - | SLC36A1 | -
MAR00066: L-Alanine Reversible Transport via Proton Symport, Lysosomal | alanine [lysosome] + H+ [lysosome] -> alanine [cytosol] + H+ [cytosol] | several | - | SLC36A1 | -
MAR04790 | alanine [cytosol] <-> alanine [peroxisome] | several | - | - | -
MAR05113 | alanine [cytosol] -> alanine [mitochondria] | several | - | SFXN1 | -
MAR05458_EXP_1 | alanine [cytosol] + glycine [extracellular] -> alanine [extracellular] + glycine [cytosol] | several | - | SLC7A5 | -
MAR05077 | alanine [extracellular] -> alanine [cytosol] | several | - | (SLC7A8 and SLC3A2) or SLC7A2 or SLC7A5 or SLC36A1 or SLC7A10 or SLC7A1 or SLC43A1 or SLC7A7 or SLC7A3 or SLC43A2 | -
MAR05458_EXP_2 | alanine [cytosol] + glycine [extracellular] -> alanine [extracellular] + glycine [cytosol] | several | - | SLC7A10 | -
MAR05305_EXP_1 | alanine [extracellular] + Na+ [extracellular] -> alanine [cytosol] + Na+ [cytosol] | several | - | SLC7A2 | -
MAR05458_EXP_3 | alanine [cytosol] + glycine [extracellular] -> alanine [extracellular] + glycine [cytosol] | several | - | SLC3A2 | -
MAR05305_EXP_10 | alanine [extracellular] + Na+ [extracellular] -> alanine [cytosol] + Na+ [cytosol] | several | - | SLC6A19 | -
MAR05473_EXP_1 | alanine [cytosol] + glutamine [extracellular] -> alanine [extracellular] + glutamine [cytosol] | several | - | SLC7A5 | -
MAR05305_EXP_11 | alanine [extracellular] + Na+ [extracellular] -> alanine [cytosol] + Na+ [cytosol] | several | - | SLC6A14 | -
MAR05473_EXP_2 | alanine [cytosol] + glutamine [extracellular] -> alanine [extracellular] + glutamine [cytosol] | several | - | SLC7A10 | -
MAR05305_EXP_2 | alanine [extracellular] + Na+ [extracellular] -> alanine [cytosol] + Na+ [cytosol] | several | - | SLC6A15 | -
MAR05473_EXP_3 | alanine [cytosol] + glutamine [extracellular] -> alanine [extracellular] + glutamine [cytosol] | several | - | SLC3A2 | -
MAR05305_EXP_3 | alanine [extracellular] + Na+ [extracellular] -> alanine [cytosol] + Na+ [cytosol] | several | - | SLC1A5 | -
MAR05474 | alanine [cytosol] + serine [extracellular] -> alanine [extracellular] + serine [cytosol] | several | - | SLC7A5 | -
MAR05305_EXP_4 | alanine [extracellular] + Na+ [extracellular] -> alanine [cytosol] + Na+ [cytosol] | several | - | SLC38A1 | -
MAR05475 | alanine [cytosol] + methionine [extracellular] -> alanine [extracellular] + methionine [cytosol] | several | - | SLC7A5 | -
MAR05305_EXP_5 | alanine [extracellular] + Na+ [extracellular] -> alanine [cytosol] + Na+ [cytosol] | several | - | SLC1A4 | -
MAR05476 | alanine [cytosol] + tryptophan [extracellular] -> alanine [extracellular] + tryptophan [cytosol] | several | - | SLC7A5 | -
MAR05305_EXP_6 | alanine [extracellular] + Na+ [extracellular] -> alanine [cytosol] + Na+ [cytosol] | several | - | SLC38A2 | -
MAR05477 | alanine [cytosol] + phenylalanine [extracellular] -> alanine [extracellular] + phenylalanine [cytosol] | several | - | SLC7A5 | -
MAR05305_EXP_7 | alanine [extracellular] + Na+ [extracellular] -> alanine [cytosol] + Na+ [cytosol] | several | - | SLC38A4 | -
MAR05478 | alanine [cytosol] + tyrosine [extracellular] -> alanine [extracellular] + tyrosine [cytosol] | several | - | SLC7A5 | -
MAR05305_EXP_8 | alanine [extracellular] + Na+ [extracellular] -> alanine [cytosol] + Na+ [cytosol] | several | - | SLC7A1 | -
MAR05479 | alanine [cytosol] + cysteine [extracellular] -> alanine [extracellular] + cysteine [cytosol] | several | - | SLC7A5 | -
MAR05305_EXP_9 | alanine [extracellular] + Na+ [extracellular] -> alanine [cytosol] + Na+ [cytosol] | several | - | SLC7A3 | -
MAR05480 | alanine [cytosol] + leucine [extracellular] -> alanine [extracellular] + leucine [cytosol] | several | - | SLC7A5 | -
MAR05307 | alanine [extracellular] + H+ [cytosol] + 2 Na+ [extracellular] -> alanine [cytosol] + H+ [extracellular] + 2 Na+ [cytosol] | several | - | SLC38A5 or SLC38A3 | -
MAR05481 | alanine [cytosol] + proline [extracellular] -> alanine [extracellular] + proline [cytosol] | several | - | SLC7A5 | -
MAR05458_REV_EXP_1: (reversible) | alanine [extracellular] + glycine [cytosol] -> alanine [cytosol] + glycine [extracellular] | several | - | SLC7A5 | -
MAR05482 | alanine [cytosol] + asparagine [extracellular] -> alanine [extracellular] + asparagine [cytosol] | several | - | SLC7A5 | -
MAR05458_REV_EXP_2: (reversible) | alanine [extracellular] + glycine [cytosol] -> alanine [cytosol] + glycine [extracellular] | several | - | SLC7A10 | -
MAR05483 | alanine [cytosol] + valine [extracellular] -> alanine [extracellular] + valine [cytosol] | several | - | SLC7A5 | -
MAR05458_REV_EXP_3: (reversible) | alanine [extracellular] + glycine [cytosol] -> alanine [cytosol] + glycine [extracellular] | several | - | SLC3A2 | -
MAR05484 | alanine [cytosol] + threonine [extracellular] -> alanine [extracellular] + threonine [cytosol] | several | - | SLC7A5 | -
MAR05473_REV_EXP_1: (reversible) | alanine [extracellular] + glutamine [cytosol] -> alanine [cytosol] + glutamine [extracellular] | several | - | SLC7A5 | -
MAR05485 | alanine [cytosol] + homoserine [extracellular] -> alanine [extracellular] + homoserine [cytosol] | several | - | SLC7A5 | -
MAR05473_REV_EXP_2: (reversible) | alanine [extracellular] + glutamine [cytosol] -> alanine [cytosol] + glutamine [extracellular] | several | - | SLC7A10 | -
MAR05486 | alanine [cytosol] + isoleucine [extracellular] -> alanine [extracellular] + isoleucine [cytosol] | several | - | SLC7A5 | -
MAR05473_REV_EXP_3: (reversible) | alanine [extracellular] + glutamine [cytosol] -> alanine [cytosol] + glutamine [extracellular] | several | - | SLC3A2 | -
MAR05587_EXP_1 | alanine [cytosol] + glycine [extracellular] + Na+ [extracellular] -> alanine [extracellular] + glycine [cytosol] + Na+ [cytosol] | several | - | SLC7A6 | -
MAR05474_REV: (reversible) | alanine [extracellular] + serine [cytosol] -> alanine [cytosol] + serine [extracellular] | several | - | SLC7A5 | -
MAR05587_EXP_2 | alanine [cytosol] + glycine [extracellular] + Na+ [extracellular] -> alanine [extracellular] + glycine [cytosol] + Na+ [cytosol] | several | - | SLC7A5 | -
MAR05475_REV: (reversible) | alanine [extracellular] + methionine [cytosol] -> alanine [cytosol] + methionine [extracellular] | several | - | SLC7A5 | -
MAR05618_EXP_1 | alanine [cytosol] + glutamine [extracellular] + Na+ [extracellular] -> alanine [extracellular] + glutamine [cytosol] + Na+ [cytosol] | several | - | SLC7A6 | -
MAR05476_REV: (reversible) | alanine [extracellular] + tryptophan [cytosol] -> alanine [cytosol] + tryptophan [extracellular] | several | - | SLC7A5 | -
MAR05618_EXP_2 | alanine [cytosol] + glutamine [extracellular] + Na+ [extracellular] -> alanine [extracellular] + glutamine [cytosol] + Na+ [cytosol] | several | - | SLC1A5 | -
MAR05477_REV: (reversible) | alanine [extracellular] + phenylalanine [cytosol] -> alanine [cytosol] + phenylalanine [extracellular] | several | - | SLC7A5 | -
MAR05633_EXP_1 | alanine [cytosol] + Na+ [extracellular] + serine [extracellular] -> alanine [extracellular] + Na+ [cytosol] + serine [cytosol] | several | - | SLC7A6 | -
MAR05478_REV: (reversible) | alanine [extracellular] + tyrosine [cytosol] -> alanine [cytosol] + tyrosine [extracellular] | several | - | SLC7A5 | -
MAR05633_EXP_2 | alanine [cytosol] + Na+ [extracellular] + serine [extracellular] -> alanine [extracellular] + Na+ [cytosol] + serine [cytosol] | several | - | SLC1A5 | -
MAR05479_REV: (reversible) | alanine [extracellular] + cysteine [cytosol] -> alanine [cytosol] + cysteine [extracellular] | several | - | SLC7A5 | -
MAR05633_EXP_3 | alanine [cytosol] + Na+ [extracellular] + serine [extracellular] -> alanine [extracellular] + Na+ [cytosol] + serine [cytosol] | several | - | SLC1A4 | -
MAR05480_REV: (reversible) | alanine [extracellular] + leucine [cytosol] -> alanine [cytosol] + leucine [extracellular] | several | - | SLC7A5 | -
MAR05648_EXP_1 | alanine [cytosol] + methionine [extracellular] + Na+ [extracellular] -> alanine [extracellular] + methionine [cytosol] + Na+ [cytosol] | several | - | SLC7A6 | -
MAR05481_REV: (reversible) | alanine [extracellular] + proline [cytosol] -> alanine [cytosol] + proline [extracellular] | several | - | SLC7A5 | -
MAR05648_EXP_2 | alanine [cytosol] + methionine [extracellular] + Na+ [extracellular] -> alanine [extracellular] + methionine [cytosol] + Na+ [cytosol] | several | - | SLC7A5 | -
MAR05482_REV: (reversible) | alanine [extracellular] + asparagine [cytosol] -> alanine [cytosol] + asparagine [extracellular] | several | - | SLC7A5 | -
MAR05663_EXP_1 | alanine [cytosol] + Na+ [extracellular] + tryptophan [extracellular] -> alanine [extracellular] + Na+ [cytosol] + tryptophan [cytosol] | several | - | SLC7A6 | -
MAR05483_REV: (reversible) | alanine [extracellular] + valine [cytosol] -> alanine [cytosol] + valine [extracellular] | several | - | SLC7A5 | -
MAR05663_EXP_2 | alanine [cytosol] + Na+ [extracellular] + tryptophan [extracellular] -> alanine [extracellular] + Na+ [cytosol] + tryptophan [cytosol] | several | - | SLC7A5 | -
MAR05484_REV: (reversible) | alanine [extracellular] + threonine [cytosol] -> alanine [cytosol] + threonine [extracellular] | several | - | SLC7A5 | -
MAR05678 | alanine [cytosol] + Na+ [extracellular] + phenylalanine [extracellular] -> alanine [extracellular] + Na+ [cytosol] + phenylalanine [cytosol] | several | - | SLC7A6 | -
MAR05485_REV: (reversible) | alanine [extracellular] + homoserine [cytosol] -> alanine [cytosol] + homoserine [extracellular] | several | - | SLC7A5 | -
MAR05693 | alanine [cytosol] + Na+ [extracellular] + tyrosine [extracellular] -> alanine [extracellular] + Na+ [cytosol] + tyrosine [cytosol] | several | - | SLC7A6 | -
MAR05486_REV: (reversible) | alanine [extracellular] + isoleucine [cytosol] -> alanine [cytosol] + isoleucine [extracellular] | several | - | SLC7A5 | -
MAR05708_EXP_1 | alanine [cytosol] + cysteine [extracellular] + Na+ [extracellular] -> alanine [extracellular] + cysteine [cytosol] + Na+ [cytosol] | several | - | SLC7A6 | -
MAR05602_EXP_1 | alanine [extracellular] + glycine [cytosol] + Na+ [extracellular] -> alanine [cytosol] + glycine [extracellular] + Na+ [cytosol] | several | - | SLC7A6 | -
MAR05708_EXP_2 | alanine [cytosol] + cysteine [extracellular] + Na+ [extracellular] -> alanine [extracellular] + cysteine [cytosol] + Na+ [cytosol] | several | - | SLC1A5 | -
MAR05602_EXP_2 | alanine [extracellular] + glycine [cytosol] + Na+ [extracellular] -> alanine [cytosol] + glycine [extracellular] + Na+ [cytosol] | several | - | SLC7A5 | -
MAR05708_EXP_3 | alanine [cytosol] + cysteine [extracellular] + Na+ [extracellular] -> alanine [extracellular] + cysteine [cytosol] + Na+ [cytosol] | several | - | SLC1A4 | -
MAR05603_EXP_1 | alanine [extracellular] + glutamine [cytosol] + Na+ [extracellular] -> alanine [cytosol] + glutamine [extracellular] + Na+ [cytosol] | several | - | SLC7A6 | -
MAR05723 | alanine [cytosol] + leucine [extracellular] + Na+ [extracellular] -> alanine [extracellular] + leucine [cytosol] + Na+ [cytosol] | several | - | SLC7A6 | -
MAR05603_EXP_2 | alanine [extracellular] + glutamine [cytosol] + Na+ [extracellular] -> alanine [cytosol] + glutamine [extracellular] + Na+ [cytosol] | several | - | SLC1A5 | -
MAR05738 | alanine [cytosol] + Na+ [extracellular] + proline [extracellular] -> alanine [extracellular] + Na+ [cytosol] + proline [cytosol] | several | - | SLC7A6 | -
MAR05604_EXP_1 | alanine [extracellular] + Na+ [extracellular] + serine [cytosol] -> alanine [cytosol] + Na+ [cytosol] + serine [extracellular] | several | - | SLC7A6 | -
MAR05753_EXP_1 | alanine [cytosol] + asparagine [extracellular] + Na+ [extracellular] -> alanine [extracellular] + asparagine [cytosol] + Na+ [cytosol] | several | - | SLC7A6 | -
MAR05604_EXP_2 | alanine [extracellular] + Na+ [extracellular] + serine [cytosol] -> alanine [cytosol] + Na+ [cytosol] + serine [extracellular] | several | - | SLC1A5 | -
MAR05753_EXP_2 | alanine [cytosol] + asparagine [extracellular] + Na+ [extracellular] -> alanine [extracellular] + asparagine [cytosol] + Na+ [cytosol] | several | - | SLC1A5 | -
MAR05604_EXP_3 | alanine [extracellular] + Na+ [extracellular] + serine [cytosol] -> alanine [cytosol] + Na+ [cytosol] + serine [extracellular] | several | - | SLC1A4 | -
MAR05768 | alanine [cytosol] + Na+ [extracellular] + valine [extracellular] -> alanine [extracellular] + Na+ [cytosol] + valine [cytosol] | several | - | SLC7A6 | -
MAR05605_EXP_1 | alanine [extracellular] + methionine [cytosol] + Na+ [extracellular] -> alanine [cytosol] + methionine [extracellular] + Na+ [cytosol] | several | - | SLC7A6 | -
MAR05783_EXP_1 | alanine [cytosol] + Na+ [extracellular] + threonine [extracellular] -> alanine [extracellular] + Na+ [cytosol] + threonine [cytosol] | several | - | SLC7A6 | -
MAR05605_EXP_2 | alanine [extracellular] + methionine [cytosol] + Na+ [extracellular] -> alanine [cytosol] + methionine [extracellular] + Na+ [cytosol] | several | - | SLC7A5 | -
MAR05783_EXP_2 | alanine [cytosol] + Na+ [extracellular] + threonine [extracellular] -> alanine [extracellular] + Na+ [cytosol] + threonine [cytosol] | several | - | SLC1A5 | -
MAR05606_EXP_1 | alanine [extracellular] + Na+ [extracellular] + tryptophan [cytosol] -> alanine [cytosol] + Na+ [cytosol] + tryptophan [extracellular] | several | - | SLC7A6 | -
MAR05783_EXP_3 | alanine [cytosol] + Na+ [extracellular] + threonine [extracellular] -> alanine [extracellular] + Na+ [cytosol] + threonine [cytosol] | several | - | SLC1A4 | -
MAR05606_EXP_2 | alanine [extracellular] + Na+ [extracellular] + tryptophan [cytosol] -> alanine [cytosol] + Na+ [cytosol] + tryptophan [extracellular] | several | - | SLC7A5 | -
MAR05798 | alanine [cytosol] + homoserine [extracellular] + Na+ [extracellular] -> alanine [extracellular] + homoserine [cytosol] + Na+ [cytosol] | several | - | SLC7A6 | -
MAR05607_EXP_1 | alanine [extracellular] + Na+ [extracellular] + phenylalanine [cytosol] -> alanine [cytosol] + Na+ [cytosol] + phenylalanine [extracellular] | several | - | SLC7A6 | -
MAR05813 | alanine [cytosol] + isoleucine [extracellular] + Na+ [extracellular] -> alanine [extracellular] + isoleucine [cytosol] + Na+ [cytosol] | several | - | SLC7A6 | -
MAR05607_EXP_2 | alanine [extracellular] + Na+ [extracellular] + phenylalanine [cytosol] -> alanine [cytosol] + Na+ [cytosol] + phenylalanine [extracellular] | several | - | SLC7A5 | -
MAR05908 | alanine [cytosol] + lysine [extracellular] -> alanine [extracellular] + lysine [cytosol] | several | - | SLC7A9 and SLC7A6 and SLC3A1 | -
MAR05608_EXP_1 | alanine [extracellular] + Na+ [extracellular] + tyrosine [cytosol] -> alanine [cytosol] + Na+ [cytosol] + tyrosine [extracellular] | several | - | SLC7A6 | -
MAR05924 | alanine [cytosol] + arginine [extracellular] -> alanine [extracellular] + arginine [cytosol] | several | - | SLC7A9 and SLC7A6 and SLC3A1 | -
MAR05608_EXP_2 | alanine [extracellular] + Na+ [extracellular] + tyrosine [cytosol] -> alanine [cytosol] + Na+ [cytosol] + tyrosine [extracellular] | several | - | SLC7A5 | -
MAR05940 | alanine [cytosol] + ornithine [extracellular] -> alanine [extracellular] + ornithine [cytosol] | several | - | SLC7A9 and SLC7A6 and SLC3A1 | -
MAR05609_EXP_1 | alanine [extracellular] + cysteine [cytosol] + Na+ [extracellular] -> alanine [cytosol] + cysteine [extracellular] + Na+ [cytosol] | several | - | SLC7A6 | -
MAR05956 | alanine [cytosol] + histidine [extracellular] -> alanine [extracellular] + histidine [cytosol] | several | - | SLC7A9 and SLC7A6 and SLC3A1 | -
MAR05609_EXP_2 | alanine [extracellular] + cysteine [cytosol] + Na+ [extracellular] -> alanine [cytosol] + cysteine [extracellular] + Na+ [cytosol] | several | - | SLC1A5 | -
MAR05972 | alanine [cytosol] + citrulline [extracellular] -> alanine [extracellular] + citrulline [cytosol] | several | - | SLC7A9 and SLC7A6 and SLC3A1 | -
MAR05609_EXP_3 | alanine [extracellular] + cysteine [cytosol] + Na+ [extracellular] -> alanine [cytosol] + cysteine [extracellular] + Na+ [cytosol] | several | - | SLC1A4 | -
MAR06891: Transport of L-Cystine (L-Alanine antiport) by B0, +At Transporter | alanine [cytosol] + cystine [extracellular] -> alanine [extracellular] + cystine [cytosol] | several | - | SLC7A9 and SLC3A1 | -
MAR05610_EXP_1 | alanine [extracellular] + leucine [cytosol] + Na+ [extracellular] -> alanine [cytosol] + leucine [extracellular] + Na+ [cytosol] | several | - | SLC7A6 | -